A KEGG organism pathway
Organism: Pseudomonas putida W619 (Prokaryotes > Bacteria > other Gammaproteobacteria > Pseudomonas)
Genes are placed on KEGG's reference pathway by orthology. The organism may not use every step.

## Reaction sequence 1
1. Benzoate => (1R,6S)-1,6-Dihydroxycyclohexa-2,4-diene-1-carboxylate. Benzoate + NADH + H+ + Oxygen <=> (1R,6S)-1,6-Dihydroxycyclohexa-2,4-diene-1-carboxylate + NAD+ (R05621, EC 1.14.12.10). Catalysed by benzoate/toluate 1,2-dioxygenase subunit alpha: PputW619_2710; benzoate/toluate 1,2-dioxygenase subunit beta: PputW619_2709; benzoate/toluate 1,2-dioxygenase reductase component: PputW619_2708.
2. (1R,6S)-1,6-Dihydroxycyclohexa-2,4-diene-1-carboxylate => Catechol. (1R,6S)-1,6-Dihydroxycyclohexa-2,4-diene-1-carboxylate + NAD+ <=> Catechol + NADH + CO2 + H+ (R00813, EC 1.3.1.25). Catalysed by dihydroxycyclohexadiene carboxylate dehydrogenase: PputW619_2707.
3. New starting compound: Toluate => cis-1,2-Dihydroxy-4-methylcyclohexa-3,5-diene-1-carboxylate. Toluate + Oxygen + NADH + H+ <=> cis-1,2-Dihydroxy-4-methylcyclohexa-3,5-diene-1-carboxylate + NAD+ (R05290, EC 1.14.12.-). Catalysed by benzoate/toluate 1,2-dioxygenase subunit alpha: PputW619_2710; benzoate/toluate 1,2-dioxygenase subunit beta: PputW619_2709; benzoate/toluate 1,2-dioxygenase reductase component: PputW619_2708.
4. cis-1,2-Dihydroxy-4-methylcyclohexa-3,5-diene-1-carboxylate => 4-Methylcatechol. cis-1,2-Dihydroxy-4-methylcyclohexa-3,5-diene-1-carboxylate + NAD+ <=> 4-Methylcatechol + CO2 + NADH + H+ (R05292, EC 1.3.1.67). Catalysed by dihydroxycyclohexadiene carboxylate dehydrogenase: PputW619_2707.
5. New starting compound: o-Toluate => 1,2-Dihydroxy-6-methylcyclohexa-3,5-dienecarboxylate. o-Toluate + Oxygen + NADH + H+ <=> 1,2-Dihydroxy-6-methylcyclohexa-3,5-dienecarboxylate + NAD+ (R05428, EC 1.14.12.-). Catalysed by benzoate/toluate 1,2-dioxygenase subunit alpha: PputW619_2710; benzoate/toluate 1,2-dioxygenase subunit beta: PputW619_2709; benzoate/toluate 1,2-dioxygenase reductase component: PputW619_2708.
6. 1,2-Dihydroxy-6-methylcyclohexa-3,5-dienecarboxylate => 2,3-Dihydroxytoluene. 1,2-Dihydroxy-6-methylcyclohexa-3,5-dienecarboxylate + NAD+ <=> 2,3-Dihydroxytoluene + NADH + CO2 + H+ (R05314, EC 1.3.1.68). Catalysed by dihydroxycyclohexadiene carboxylate dehydrogenase: PputW619_2707.
7. New starting compound: m-Methylbenzoate => 1,6-Dihydroxy-5-methylcyclohexa-2,4-dienecarboxylate. m-Methylbenzoate + NADH + Oxygen + H+ <=> 1,6-Dihydroxy-5-methylcyclohexa-2,4-dienecarboxylate + NAD+ (R05665, EC 1.14.12.-). Catalysed by benzoate/toluate 1,2-dioxygenase subunit alpha: PputW619_2710; benzoate/toluate 1,2-dioxygenase subunit beta: PputW619_2709; benzoate/toluate 1,2-dioxygenase reductase component: PputW619_2708.
8. 1,6-Dihydroxy-5-methylcyclohexa-2,4-dienecarboxylate => 2,3-Dihydroxytoluene. 1,6-Dihydroxy-5-methylcyclohexa-2,4-dienecarboxylate + NAD+ <=> 2,3-Dihydroxytoluene + CO2 + NADH + H+ (R05309, EC 1.3.1.-). Catalysed by dihydroxycyclohexadiene carboxylate dehydrogenase: PputW619_2707.

## Reaction sequence 2 (genes listed for only part of it)
1. trans-Cinnamate => cis-3-(3-Carboxyethenyl)-3,5-cyclohexadiene-1,2-diol. Reaction R06783. No gene is listed for this step.
2. cis-3-(3-Carboxyethenyl)-3,5-cyclohexadiene-1,2-diol => trans-2,3-Dihydroxycinnamate. Reaction R06785. No gene is listed for this step.
3. From the substrate of step 1: trans-Cinnamate => trans-3-Hydroxycinnamate. Reaction R06781. No gene is listed for this step.
4. trans-3-Hydroxycinnamate => trans-2,3-Dihydroxycinnamate. trans-3-Hydroxycinnamate + Oxygen + NADH + H+ <=> trans-2,3-Dihydroxycinnamate + H2O + NAD+ (R06787, EC 1.14.13.127). Catalysed by 3-(3-hydroxy-phenyl)propionate hydroxylase: PputW619_1979.
5. trans-2,3-Dihydroxycinnamate => 2-Hydroxy-6-ketononatrienedioate. Reaction R06788. No gene is listed for this step.
6. 2-Hydroxy-6-ketononatrienedioate => 2-Hydroxy-2,4-pentadienoate. 2-Hydroxy-6-ketononatrienedioate + H2O <=> 2-Hydroxy-2,4-pentadienoate + Fumarate (R06789, EC 3.7.1.14). Catalysed by 2-hydroxy-6-oxonona-2,4-dienedioate hydrolase: PputW619_1981.
7. 2-Hydroxy-2,4-pentadienoate => 4-Hydroxy-2-oxopentanoate. 2-Hydroxy-2,4-pentadienoate + H2O <=> 4-Hydroxy-2-oxopentanoate (R02601, EC 4.2.1.80). Catalysed by 2-keto-4-pentenoate hydratase: PputW619_1982, PputW619_2011.
8. 4-Hydroxy-2-oxopentanoate => Acetaldehyde. Acetaldehyde + Pyruvate <=> 4-Hydroxy-2-oxopentanoate (R00750, EC 4.1.3.39). Catalysed by 4-hydroxy 2-oxovalerate aldolase: PputW619_1984, PputW619_2007.
9. Acetaldehyde => Acetyl-CoA. Acetaldehyde + CoA + NAD+ <=> Acetyl-CoA + NADH + H+ (R00228, EC 1.2.1.10). Catalysed by acetaldehyde dehydrogenase: PputW619_1983, PputW619_2008.

## Reaction sequence 3
1. Catechol => cis,cis-Muconate. Catechol + Oxygen <=> cis,cis-Muconate (R00817, EC 1.13.11.1). Catalysed by catechol 1,2-dioxygenase: PputW619_2703.
2. cis,cis-Muconate <=> (S)-5-Oxo-2,5-dihydrofuran-2-acetate (R06989, EC 5.5.1.1). Catalysed by muconate cycloisomerase: PputW619_2705.
3. (S)-5-Oxo-2,5-dihydrofuran-2-acetate <=> 2-Oxo-2,3-dihydrofuran-5-acetate (R06990, EC 5.3.3.4). Catalysed by muconolactone D-isomerase: PputW619_2704.
4. 2-Oxo-2,3-dihydrofuran-5-acetate => 3-Oxoadipate. 2-Oxo-2,3-dihydrofuran-5-acetate + H2O <=> 3-Oxoadipate (R02991, EC 3.1.1.24). Catalysed by 3-oxoadipate enol-lactonase: PputW619_1020, PputW619_4521.

## Reaction sequence 4 (genes listed for only part of it)
1. Catechol => 2-Hydroxymuconate semialdehyde. Reaction R00816. No gene is listed for this step.
2. 2-Hydroxymuconate semialdehyde => 2-Hydroxymuconate. 2-Hydroxymuconate semialdehyde + NAD+ + H2O <=> 2-Hydroxymuconate + NADH + H+ (R02762, EC 1.2.1.85). Catalysed by aminomuconate-semialdehyde/2-hydroxymuconate-6-semialdehyde dehydrogenase: PputW619_2012.
3. 2-Hydroxymuconate <=> gamma-Oxalocrotonate (R03966, EC 5.3.2.6). Catalysed by 4-oxalocrotonate tautomerase: PputW619_2365.
4. gamma-Oxalocrotonate => 2-Hydroxy-2,4-pentadienoate. gamma-Oxalocrotonate <=> 2-Hydroxy-2,4-pentadienoate + CO2 (R02602, EC 4.1.1.77). Catalysed by 2-oxo-3-hexenedioate decarboxylase: PputW619_2010.
5. 2-Hydroxy-2,4-pentadienoate => 4-Hydroxy-2-oxopentanoate. Reaction R02601 (PputW619_1982, PputW619_2011), as in step 7 of reaction sequence 2.
6. 4-Hydroxy-2-oxopentanoate => Pyruvate + Acetaldehyde. Reaction R00750 (PputW619_1984, PputW619_2007), as in step 8 of reaction sequence 2.
7. Acetaldehyde => Acetyl-CoA. Reaction R00228 (PputW619_1983, PputW619_2008), as in step 9 of reaction sequence 2.
8. New starting compound: 4-Methylcatechol => 2-Hydroxy-5-methyl-cis,cis-muconic semialdehyde. Reaction R05295. No gene is listed for this step.
9. 2-Hydroxy-5-methyl-cis,cis-muconic semialdehyde => 2-Hydroxy-5-methyl-cis,cis-muconate. 2-Hydroxy-5-methyl-cis,cis-muconic semialdehyde + NAD+ + H2O <=> 2-Hydroxy-5-methyl-cis,cis-muconate + NADH + H+ (R05353, EC 1.2.1.85). Catalysed by aminomuconate-semialdehyde/2-hydroxymuconate-6-semialdehyde dehydrogenase: PputW619_2012.
10. 2-Hydroxy-5-methyl-cis,cis-muconate <=> 2-Oxo-5-methyl-cis-muconate (R05389, EC 5.3.2.6). Catalysed by 4-oxalocrotonate tautomerase: PputW619_2365.
11. 2-Oxo-5-methyl-cis-muconate => 2-Hydroxy-cis-hex-2,4-dienoate. 2-Oxo-5-methyl-cis-muconate <=> 2-Hydroxy-cis-hex-2,4-dienoate + CO2 (R05374, EC 4.1.1.77). Catalysed by 2-oxo-3-hexenedioate decarboxylase: PputW619_2010.
12. 2-Hydroxy-cis-hex-2,4-dienoate => 4-Hydroxy-2-oxohexanoic acid. Reaction R05864. No gene is listed for this step.
13. 4-Hydroxy-2-oxohexanoic acid => Pyruvate + Propanal. Reaction R05298. No gene is listed for this step.
14. Propanal => Propanoyl-CoA. Reaction R09097. No gene is listed for this step.

## Further reactions
- 5-Carboxymethyl-2-hydroxymuconate <=> 5-Carboxy-2-oxohept-3-enedioate (R04379, EC 5.3.3.10). Catalysed by 5-carboxymethyl-2-hydroxymuconate isomerase: PputW619_3901.
- Succinate + 2-Hydroxy-2,4-pentadienoate => 2-Hydroxy-6-oxonona-2,4-diene-1,9-dioate. 2-Hydroxy-2,4-pentadienoate + Succinate <=> 2-Hydroxy-6-oxonona-2,4-diene-1,9-dioate + H2O (R02603, EC 3.7.1.14). Catalysed by 2-hydroxy-6-oxonona-2,4-dienedioate hydrolase: PputW619_1981.
- 4-Methylcatechol => 3-Methyl-cis,cis-hexadienedioate. 4-Methylcatechol + Oxygen <=> 3-Methyl-cis,cis-hexadienedioate (R05299, EC 1.13.11.1). Catalysed by catechol 1,2-dioxygenase: PputW619_2703.
- 3-Methyl-cis,cis-hexadienedioate <=> 3-Methylmuconolactone (R09229, EC 5.5.1.1). Catalysed by muconate cycloisomerase: PputW619_2705.
- Toluate => cis-1,2-Dihydroxy-4-methylcyclohexa-3,5-diene-1-carboxylate. Toluate + Oxygen + NADPH + H+ <=> cis-1,2-Dihydroxy-4-methylcyclohexa-3,5-diene-1-carboxylate + NADP+ (R05291, EC 1.14.12.-). Catalysed by benzoate/toluate 1,2-dioxygenase subunit alpha: PputW619_2710; benzoate/toluate 1,2-dioxygenase subunit beta: PputW619_2709; benzoate/toluate 1,2-dioxygenase reductase component: PputW619_2708.
- cis-1,2-Dihydroxy-4-methylcyclohexa-3,5-diene-1-carboxylate => 4-Methylcatechol. cis-1,2-Dihydroxy-4-methylcyclohexa-3,5-diene-1-carboxylate + NADP+ <=> 4-Methylcatechol + CO2 + NADPH + H+ (R05293, EC 1.3.1.67). Catalysed by dihydroxycyclohexadiene carboxylate dehydrogenase: PputW619_2707.
- 3,4-Dihydroxybenzoate => 3-Carboxy-cis,cis-muconate. 3,4-Dihydroxybenzoate + Oxygen <=> 3-Carboxy-cis,cis-muconate (R01631, EC 1.13.11.3). Catalysed by protocatechuate 3,4-dioxygenase, alpha subunit: PputW619_0781; protocatechuate 3,4-dioxygenase, beta subunit: PputW619_0780.
- 3-Carboxy-cis,cis-muconate => 2-Carboxy-2,5-dihydro-5-oxofuran-2-acetate. 2-Carboxy-2,5-dihydro-5-oxofuran-2-acetate <=> 3-Carboxy-cis,cis-muconate (R03307, EC 5.5.1.2). Catalysed by 3-carboxy-cis,cis-muconate cycloisomerase: PputW619_1019.
- 2-Carboxy-2,5-dihydro-5-oxofuran-2-acetate => 2-Oxo-2,3-dihydrofuran-5-acetate. 2-Carboxy-2,5-dihydro-5-oxofuran-2-acetate <=> 2-Oxo-2,3-dihydrofuran-5-acetate + CO2 (R03470, EC 4.1.1.44). Catalysed by 4-carboxymuconolactone decarboxylase: PputW619_1021, PputW619_2255, PputW619_2296, PputW619_3089, PputW619_4526.
- 4-Hydroxybenzoate => 3,4-Dihydroxybenzoate. 4-Hydroxybenzoate + Oxygen + NADPH + H+ <=> 3,4-Dihydroxybenzoate + NADP+ + H2O (R01298, EC 1.14.13.2). Catalysed by p-hydroxybenzoate 3-monooxygenase: PputW619_1946.
- Benzoate => (1R,6S)-1,6-Dihydroxycyclohexa-2,4-diene-1-carboxylate. Benzoate + NADPH + H+ + Oxygen <=> (1R,6S)-1,6-Dihydroxycyclohexa-2,4-diene-1-carboxylate + NADP+ (R05622, EC 1.14.12.10). Catalysed by benzoate/toluate 1,2-dioxygenase subunit alpha: PputW619_2710; benzoate/toluate 1,2-dioxygenase subunit beta: PputW619_2709; benzoate/toluate 1,2-dioxygenase reductase component: PputW619_2708.
- Phenol => 4-Hydroxybenzoate. 4-Hydroxybenzoate <=> Phenol + CO2 (R01238, EC 4.1.1.61). Catalysed by flavin prenyltransferase: PputW619_0600.
- 3-(3-Hydroxyphenyl)propanoic acid => 3-(2,3-Dihydroxyphenyl)propanoate. 3-(3-Hydroxyphenyl)propanoic acid + Oxygen + NADH + H+ <=> 3-(2,3-Dihydroxyphenyl)propanoate + H2O + NAD+ (R06786, EC 1.14.13.127). Catalysed by 3-(3-hydroxy-phenyl)propionate hydroxylase: PputW619_1979.
- 1-Hydroxymethylnaphthalene => 1-Naphthaldehyde. 1-Hydroxymethylnaphthalene + NAD+ <=> 1-Naphthaldehyde + NADH + H+ (R06917, EC 1.1.1.1). Catalysed by S-(hydroxymethyl)glutathione dehydrogenase / alcohol dehydrogenase: PputW619_4059; alcohol dehydrogenase, propanol-preferring: PputW619_2066.
- (2-Naphthyl)methanol => 2-Naphthaldehyde. (2-Naphthyl)methanol + NAD+ <=> 2-Naphthaldehyde + NADH + H+ (R06927, EC 1.1.1.1). Catalysed by S-(hydroxymethyl)glutathione dehydrogenase / alcohol dehydrogenase: PputW619_4059; alcohol dehydrogenase, propanol-preferring: PputW619_2066.
- 2-Fluorobenzoate => 6-Fluorocyclohexadiene-cis,cis-1,2-diol-1-carboxylate. 2-Fluorobenzoate + NADH + H+ + Oxygen <=> 6-Fluorocyclohexadiene-cis,cis-1,2-diol-1-carboxylate + NAD+ (R08101, EC 1.14.12.10). Catalysed by benzoate/toluate 1,2-dioxygenase subunit alpha: PputW619_2710; benzoate/toluate 1,2-dioxygenase subunit beta: PputW619_2709; benzoate/toluate 1,2-dioxygenase reductase component: PputW619_2708.
- 3-Fluorobenzoate => 5-Fluorocyclohexadiene-cis,cis-1,2-diol-1-carboxylate. 3-Fluorobenzoate + NADH + H+ + Oxygen <=> 5-Fluorocyclohexadiene-cis,cis-1,2-diol-1-carboxylate + NAD+ (R08109, EC 1.14.12.10). Catalysed by benzoate/toluate 1,2-dioxygenase subunit alpha: PputW619_2710; benzoate/toluate 1,2-dioxygenase subunit beta: PputW619_2709; benzoate/toluate 1,2-dioxygenase reductase component: PputW619_2708.
- 5-Fluorocyclohexadiene-cis,cis-1,2-diol-1-carboxylate => 4-Fluorocatechol. 5-Fluorocyclohexadiene-cis,cis-1,2-diol-1-carboxylate + NAD+ <=> 4-Fluorocatechol + NADH + CO2 + H+ (R08112, EC 1.3.1.25). Catalysed by dihydroxycyclohexadiene carboxylate dehydrogenase: PputW619_2707.
- 4-Fluorobenzoate => 4-Fluorocyclohexadiene-cis,cis-1,2-diol-1-carboxylate. 4-Fluorobenzoate + NADH + H+ + Oxygen <=> 4-Fluorocyclohexadiene-cis,cis-1,2-diol-1-carboxylate + NAD+ (R08110, EC 1.14.12.10). Catalysed by benzoate/toluate 1,2-dioxygenase subunit alpha: PputW619_2710; benzoate/toluate 1,2-dioxygenase subunit beta: PputW619_2709; benzoate/toluate 1,2-dioxygenase reductase component: PputW619_2708.
- 4-Fluorocyclohexadiene-cis,cis-1,2-diol-1-carboxylate => 4-Fluorocatechol. 4-Fluorocyclohexadiene-cis,cis-1,2-diol-1-carboxylate + NAD+ <=> 4-Fluorocatechol + NADH + CO2 + H+ (R08113, EC 1.3.1.25). Catalysed by dihydroxycyclohexadiene carboxylate dehydrogenase: PputW619_2707.

Name of this pathway: Degradation of aromatic compounds - Pseudomonas putida W619
KEGG pathway ppw01220
Class: Pathway map

Microorganisms are known to be capable of degrading diverse chemical substances including man-made chemicals in the environment that are mostly aromatic compounds. This diagram illustrates combination patterns of reaction modules for biodegradation of aromatic compounds, consisting of three main types of ring dihydroxylation modules, followed by meta- or ortho-cleavage modules, together with an optional preprocessing module for converting methyl group to carboxyl group on the aromatic ring.

## Modules complete in this genome
- Trans-cinnamate degradation, trans-cinnamate => acetyl-CoA (M00545)
- Benzoate degradation, benzoate => catechol / methylbenzoate => methylcatechol (M00551)
- Catechol ortho-cleavage, catechol => 3-oxoadipate (M00568)
